SRR9220400.asm1 (Gibbons-Lab/2021_microbiome_course_data): Transport, Inner Membrane (part 2 of 3)
Organism: an organism or community that the file does not name
401 reactions and 327 genes.
The model file names no subsystems; reactions are grouped by the subsystem or pathway that their identifiers have in BiGG, VMH, KEGG or MetaCyc, so a group may be only a fragment of its pathway.

- D-Glucuronate [periplasm] + H+ [periplasm] -> D-Glucuronate [cytosol] + H+ [cytosol]. D-glucuronate transport via proton symport, reversible (periplasm), encoded by k141_177_82 or k141_71_38 or (k141_108_23 and k141_108_25). Rhea 28955, 28956; MetaNetX MNXR100234.
- ATP [cytosol] + D-Glucose [periplasm] + H2O [cytosol] -> ADP [cytosol] + D-Glucose [cytosol] + H+ [cytosol] + Phosphate [cytosol]. D-glucose transport via ABC system (periplasm) (EC 3.6.3.17), encoded by (k141_41_103 and k141_41_104) or (k141_103_81 and k141_103_82 and k141_103_83). MetaNetX MNXR100236.
- D-Glucose [periplasm] + H+ [periplasm] -> D-Glucose [cytosol] + H+ [cytosol]. D-glucose transport in via proton symport (periplasm), encoded by k141_108_38. MetaNetX MNXR100238.
- ATP [cytosol] + L-Glutamine [periplasm] + H2O [cytosol] -> ADP [cytosol] + L-Glutamine [cytosol] + H+ [cytosol] + Phosphate [cytosol]. L-glutamine transport via ABC system (periplasm) (EC 3.6.3.21), encoded by (k141_130_302 and k141_177_248) or (k141_152_5 and k141_152_6 and k141_152_7). Rhea 29895, 29896; MetaNetX MNXR100258.
- ATP [cytosol] + L-Glutamate [periplasm] + H2O [cytosol] -> ADP [cytosol] + L-Glutamate [cytosol] + H+ [cytosol] + Phosphate [cytosol]. L-glutamate transport via ABC system (periplasm) (EC 3.6.3.21), encoded by (k141_177_245 and k141_177_246 and k141_177_247 and k141_177_248) or (k141_51_135 and k141_51_136 and k141_51_137 and k141_51_138). Rhea 29035, 29036; MetaNetX MNXR100299.
- 4-Aminobutanoate [cytosol] + L-Glutamate [periplasm] <-> 4-Aminobutanoate [periplasm] + L-Glutamate [cytosol]. 4-aminobutyrate/glutamate antiport (periplasm), encoded by k141_22_2. Rhea 28919, 28920; MetaNetX MNXR100276.
- 4-Aminobutanoate [periplasm] + H+ [periplasm] -> 4-Aminobutanoate [cytosol] + H+ [cytosol]. 4-aminobutyrate transport in via proton symport (periplasm), encoded by k141_108_338. Rhea 28915, 28916; MetaNetX MNXR94994.
- L-Glutamate [periplasm] + H+ [periplasm] -> L-Glutamate [cytosol] + H+ [cytosol]. L-glutamate transport via proton symport, reversible (periplasm), encoded by k141_108_23 or k141_132_122. MetaNetX MNXR100300.
- L-Glutamate [periplasm] + Sodium [periplasm] -> L-Glutamate [cytosol] + Sodium [cytosol]. Na+/glutamate symport (periplasm), encoded by k141_108_23 or k141_75_4. Rhea 29031, 29032; MetaNetX MNXR100285.
- D-Glyceraldehyde [periplasm] <-> D-Glyceraldehyde [cytosol]. Glyceraldehyde facilitated diffusion (periplasm), encoded by k141_71_94. MetaNetX MNXR100311.
- ATP [cytosol] + Glycerol 2-phosphate [periplasm] + H2O [cytosol] -> ADP [cytosol] + Glycerol 2-phosphate [cytosol] + H+ [cytosol] + Phosphate [cytosol]. Sn-Glycerol 2-phosphate transport via ABC system (periplasm), encoded by k141_41_101 and k141_41_102 and k141_41_103 and k141_41_104. Rhea 34759, 34760; MetaNetX MNXR100318.
- ATP [cytosol] + Glycerol 3-phosphate [periplasm] + H2O [cytosol] -> ADP [cytosol] + Glycerol 3-phosphate [cytosol] + H+ [cytosol] + Phosphate [cytosol]. Sn-Glycerol 3-phosphate transport via ABC system (periplasm) (EC 3.6.3.20), encoded by k141_41_101 and k141_41_102 and k141_41_103 and k141_41_104. Rhea 21668, 21669; MetaNetX MNXR100320.
- Glycerol 3-phosphate [periplasm] + Phosphate [cytosol] -> Glycerol 3-phosphate [cytosol] + Phosphate [periplasm]. Glycerol-3-phosphate : phosphate antiporter (periplasm), encoded by k141_103_174. Rhea 29015, 29016; MetaNetX MNXR100321.
- (R)-Glycerate [periplasm] + H+ [periplasm] -> (R)-Glycerate [cytosol] + H+ [cytosol]. D-glycerate transport via proton symport, reversible (periplasm), encoded by k141_108_212 or k141_177_112. MetaNetX MNXR100322.
- Glycolate [periplasm] + H+ [periplasm] -> Glycolate [cytosol] + H+ [cytosol]. Glycolate transport via proton symport, reversible (periplasm), encoded by k141_105_37 or k141_129_58. Rhea 29411, 29412; MetaNetX MNXR100334.
- Glycolate [periplasm] + Sodium [periplasm] -> Glycolate [cytosol] + Sodium [cytosol]. Glycolate transport via sodium symport (periplasm), encoded by k141_132_132. MetaNetX MNXR100335.
- Glycerol [cytosol] <-> Glycerol [periplasm]. Glycerol transport via channel (periplasm), encoded by k141_71_94 (can also be spontaneous). Rhea 29675, 29676; MetaNetX MNXR100343.
- Guanine [periplasm] + H+ [periplasm] -> Guanine [cytosol] + H+ [cytosol]. Guanine transport in via proton symport (periplasm), encoded by k141_106_17 or k141_108_101 or k141_39_49 or k141_75_3. MetaNetX MNXR100466.
- Guanine [periplasm] <-> Guanine [cytosol]. Guanine transport via diffusion (periplasm), encoded by k141_108_104 or k141_132_135 or k141_75_3. MetaNetX MNXR100465.
- H2O [periplasm] <-> H2O [cytosol]. H2O transport via diffusion (periplasm), encoded by k141_152_80 (can also be spontaneous). Rhea 29667, 29668; MetaNetX MNXR98641.
- Hydrogen [periplasm] <-> Hydrogen [cytosol]. Hydrogen transport diffusion (periplasm), encoded by (k141_115_192 and k141_124_95) (can also be spontaneous). MetaNetX MNXR100495.
- 3 Hydroxy 4 acetylthiobutanoic acid [periplasm] <-> 3 Hydroxy 4 acetylthiobutanoic acid [cytosol]. S 3 Hydroxyacetylthio acid transport diffusion C40   periplasm, no gene assigned.
- 3-hydroxycinnamic acid [periplasm] + H+ [periplasm] -> 3-hydroxycinnamic acid [cytosol] + H+ [cytosol]. 3-hydroxycinnamic acid transport via proton symport, reversible (periplasm), encoded by k141_154_134. MetaNetX MNXR100570.
- H+ [periplasm] + Hexanoate (n-C6:0) [periplasm] -> H+ [cytosol] + Hexanoate (n-C6:0) [cytosol]. Hexanoate transport via proton symport, reversible (periplasm), encoded by k141_103_155. MetaNetX MNXR100622.
- ATP [cytosol] + H2O [cytosol] + L-Histidine [periplasm] -> ADP [cytosol] + H+ [cytosol] + L-Histidine [cytosol] + Phosphate [cytosol]. L-histidine transport via ABC system (periplasm) (EC 3.6.3.21), encoded by (k141_115_166 and k141_115_167 and k141_115_168 and k141_115_169) or (k141_154_162 and k141_41_100 and k141_41_98 and k141_41_99) or (k141_177_245 and k141_177_246 and k141_177_247 and k141_177_248). Rhea 29891, 29892; MetaNetX MNXR100644.
- H+ [periplasm] + L-Histidine [periplasm] -> H+ [cytosol] + L-Histidine [cytosol]. L-histidine reversible transport via proton symport (periplasm), encoded by k141_139_275 or k141_41_80. Rhea 37047, 37048; MetaNetX MNXR100645.
- H+ [periplasm] + L-Homoserine [cytosol] -> H+ [cytosol] + L-Homoserine [periplasm]. L-homoserineserine efflux via proton symport, encoded by k141_144_25 or k141_152_9. Rhea 29003, 29004; MetaNetX MNXR100676.
- 3-(3-hydroxy-phenyl)propionate [periplasm] + H+ [periplasm] -> 3-(3-hydroxy-phenyl)propionate [cytosol] + H+ [cytosol]. 3-(3-hydroxyphenyl)propionate transport via proton symport, reversible (periplasm), encoded by k141_154_134. Rhea 28907, 28908; MetaNetX MNXR100696.
- H+ [periplasm] + Hypoxanthine [periplasm] -> H+ [cytosol] + Hypoxanthine [cytosol]. Hypoxanthine transport in via proton symport (periplasm), encoded by k141_106_17 or k141_39_49. MetaNetX MNXR100748.
- Hypoxanthine [periplasm] <-> Hypoxanthine [cytosol]. Hypoxanthine transport (periplasm), encoded by k141_108_104 or k141_132_135. MetaNetX MNXR100749.
- H+ [periplasm] + Isocitrate [periplasm] -> H+ [cytosol] + Isocitrate [cytosol]. Isocitrate transport in via proton symport, encoded by k141_130_374. MetaNetX MNXR100787.
- H+ [periplasm] + L-Idonate [periplasm] -> H+ [cytosol] + L-Idonate [cytosol]. L-idonate transport via proton symport, reversible (periplasm) (EC 3.6.3), encoded by k141_27_9. Rhea 29571, 29572; MetaNetX MNXR100803.
- H+ [periplasm] + Indole [periplasm] -> H+ [cytosol] + Indole [cytosol]. Indole transport via proton symport, irreversible (periplasm), encoded by k141_154_31 or (k141_154_31 and k141_41_5) or (k141_177_241 and k141_177_242) or (k141_177_241 and k141_177_28) or (k141_177_241 and k141_177_242 and k141_177_28). Rhea 29227, 29228; MetaNetX MNXR100835.
- H+ [periplasm] + Indole [periplasm] -> H+ [cytosol] + Indole [cytosol]. Indole transport via proton symport, reversible (periplasm), encoded by k141_177_146. Rhea 29227, 29228; MetaNetX MNXR100835.
- Myo-Inositol [periplasm] + Sodium [periplasm] -> Myo-Inositol [cytosol] + Sodium [cytosol]. Na+/myo-inositol symporter (periplasm), encoded by k141_39_16. MetaNetX MNXR100840.
- ATP [cytosol] + H2O [cytosol] + Isethionic acid [periplasm] -> ADP [cytosol] + H+ [cytosol] + Isethionic acid [cytosol] + Phosphate [cytosol]. Isethionate transport via ABC system (periplasm), encoded by k141_124_124 or k141_154_125 or (k141_124_124 and k141_124_127) or (k141_154_124 and k141_154_125) or (k141_124_124 and k141_124_126 and k141_124_127) or (k141_154_124 and k141_154_125 and k141_154_126). MetaNetX MNXR100880.
- L-alanine-D-glutamate [periplasm] + H+ [periplasm] -> L-alanine-D-glutamate [cytosol] + H+ [cytosol]. L-alanyl-D-glutamate transport in via proton symport (periplasm), encoded by k141_130_24 or k141_132_72 or k141_41_36 or k141_51_100. Rhea 35123, 35124; MetaNetX MNXR101004.
- L-alanine-L-glutamate [periplasm] + H+ [periplasm] -> L-alanine-L-glutamate [cytosol] + H+ [cytosol]. L-alanyl-L-glutamate transport in via proton symport (periplasm), encoded by k141_130_24 or k141_132_72 or k141_41_36 or k141_51_100. Rhea 35131, 35132; MetaNetX MNXR101006.
- H+ [periplasm] + Lipoate [periplasm] -> H+ [cytosol] + Lipoate [cytosol]. Lipoate transport via proton symport (periplasm), no gene assigned. MetaNetX MNXR101091.
- H+ [periplasm] + L-Lyxose [periplasm] -> H+ [cytosol] + L-Lyxose [cytosol]. L-Lyxose transport via proton symport (periplasm), encoded by k141_71_36. MetaNetX MNXR101271.
- H+ [periplasm] + L-Lactate [periplasm] -> H+ [cytosol] + L-Lactate [cytosol]. L-lactate reversible transport via proton symport (periplasm), encoded by k141_105_37 or k141_129_58. Rhea 29415, 29416; MetaNetX MNXR101277.
- 2 H+ [periplasm] + D-Malate [periplasm] -> 2 H+ [cytosol] + D-Malate [cytosol]. D-Malate transport via proton symport (2 H) (periplasm), encoded by k141_17_8. Rhea 28715, 28716; MetaNetX MNXR101340.
- ATP [cytosol] + H2O [cytosol] + Maltohexaose [periplasm] -> ADP [cytosol] + H+ [cytosol] + Maltohexaose [cytosol] + Phosphate [cytosol]. Maltohexaose transport via ABC system (periplasm), encoded by k141_132_164 and k141_132_165 and k141_132_166 and k141_132_167. MetaNetX MNXR101353.
- ATP [cytosol] + H2O [cytosol] + Maltopentaose [periplasm] -> ADP [cytosol] + H+ [cytosol] + Maltopentaose [cytosol] + Phosphate [cytosol]. Maltopentaose transport via ABC system (periplasm), encoded by k141_132_164 and k141_132_165 and k141_132_166 and k141_132_167. MetaNetX MNXR101355.
- ATP [cytosol] + H2O [cytosol] + Maltotriose [periplasm] -> ADP [cytosol] + H+ [cytosol] + Maltotriose [cytosol] + Phosphate [cytosol]. Maltotriose transport via ABC system (periplasm) (EC 3.6.3), encoded by k141_132_164 and k141_132_165 and k141_132_166 and k141_132_167. MetaNetX MNXR101358.
- ATP [cytosol] + H2O [cytosol] + Maltotetraose [periplasm] -> ADP [cytosol] + H+ [cytosol] + Maltotetraose [cytosol] + Phosphate [cytosol]. Maltotetraose transport via ABC system (periplasm) (EC 3.6.3), encoded by k141_132_164 and k141_132_165 and k141_132_166 and k141_132_167. MetaNetX MNXR101360.
- ATP [cytosol] + H2O [cytosol] + Maltose [periplasm] -> ADP [cytosol] + H+ [cytosol] + Maltose [cytosol] + Phosphate [cytosol]. Maltose transport via ABC system (periplasm) (EC 3.6.3.19), encoded by k141_132_164 and k141_132_165 and k141_132_166 and k141_132_167. Rhea 22132, 22133; MetaNetX MNXR101362.
- 2 H+ [periplasm] + L-Malate [periplasm] -> 2 H+ [cytosol] + L-Malate [cytosol]. Malate transport via proton symport (2 H) (periplasm), encoded by k141_17_8. Rhea 29339, 29340; MetaNetX MNXR101370.
- 3 H+ [periplasm] + L-Malate [periplasm] -> 3 H+ [cytosol] + L-Malate [cytosol]. Malate transport via proton symport (3 H) (periplasm), encoded by k141_132_65 or k141_132_80. MetaNetX MNXR101371.
- D-Mannose 6-phosphate [periplasm] + 2 Phosphate [cytosol] -> D-Mannose 6-phosphate [cytosol] + 2 Phosphate [periplasm]. Mannose-6-phosphate transport via phosphate antiport (periplasm), encoded by k141_39_1. MetaNetX MNXR101384.
- Methanol [periplasm] <-> Methanol [cytosol]. Methanol reversible transport via diffusion (periplasm), spontaneous (no gene). Rhea 34871, 34872; MetaNetX MNXR101464.
- ATP [cytosol] + H2O [cytosol] + D-Methionine [periplasm] -> ADP [cytosol] + H+ [cytosol] + D-Methionine [cytosol] + Phosphate [cytosol]. D-methionine transport via ABC system (periplasm), encoded by (k141_139_361 and k141_139_362) or (k141_139_360 and k141_139_361 and k141_139_362). Rhea 29767, 29768; MetaNetX MNXR101472.
- H+ [periplasm] + 1-O-methyl-Beta-D-glucuronate [periplasm] -> H+ [cytosol] + 1-O-methyl-Beta-D-glucuronate [cytosol]. 1-O-methyl-Beta-D-glucuronate transport via proton symport (periplasm), encoded by k141_130_5.
- ATP [cytosol] + H2O [cytosol] + L-Methionine Sulfoxide [periplasm] -> ADP [cytosol] + H+ [cytosol] + L-Methionine Sulfoxide [cytosol] + Phosphate [cytosol]. L-methionine S-oxide transport via ABC system (periplasm), no gene assigned. MetaNetX MNXR101482.
- ATP [cytosol] + H2O [cytosol] + L-methionine-R-sulfoxide [periplasm] -> ADP [cytosol] + H+ [cytosol] + L-methionine-R-sulfoxide [cytosol] + Phosphate [cytosol]. L-methionine R-oxide transport via ABC system (periplasm), no gene assigned. MetaNetX MNXR138592.
- H+ [periplasm] + Magnesium [periplasm] -> H+ [cytosol] + Magnesium [cytosol]. Magnesium transport in via proton symport (periplasm), encoded by k141_144_33. MetaNetX MNXR101553.
- H+ [periplasm] + S-Methyl-L-methionine [periplasm] -> H+ [cytosol] + S-Methyl-L-methionine [cytosol]. S-methylmethionine permease (periplasm), encoded by k141_103_89. MetaNetX MNXR101658.
- ATP [cytosol] + H2O [cytosol] + Methanesulfonate [periplasm] -> ADP [cytosol] + H+ [cytosol] + Methanesulfonate [cytosol] + Phosphate [cytosol]. Methanesulfonate transport via ABC system (periplasm), encoded by k141_124_124 or k141_154_125 or (k141_124_124 and k141_124_127) or (k141_154_124 and k141_154_125) or (k141_124_124 and k141_124_126 and k141_124_127) or (k141_154_124 and k141_154_125 and k141_154_126). MetaNetX MNXR101741.
- M-Xylene [periplasm] <-> M-Xylene [cytosol]. Passive diffusion, no gene assigned. MetaNetX MNXR101794.
- H+ [periplasm] + Nicotinate [periplasm] -> H+ [cytosol] + Nicotinate [cytosol]. Nicotinic acid transport via proton symport  periplasm, encoded by k141_139_108. MetaNetX MNXR101858.
- H+ [periplasm] + Ammonium [cytosol] -> H+ [cytosol] + Ammonium [periplasm]. Ammonia transport out via proton antiport, encoded by k141_83_50.
- NMN [periplasm] -> NMN [cytosol]. NMN permease (periplasm), encoded by k141_51_55. Rhea 28482, 28483; MetaNetX MNXR101972.
- ATP [cytosol] + H2O [cytosol] + Nitrate [periplasm] -> ADP [cytosol] + H+ [cytosol] + Nitrate [cytosol] + Phosphate [cytosol]. Nitrate transport via ABC system (periplasm) (EC 3.6.3.26), encoded by k141_124_127 or (k141_124_126 and k141_154_125) or (k141_154_124 and k141_154_125). Rhea 13181, 13182; MetaNetX MNXR101991.
- H+ [periplasm] + Nitrate [periplasm] -> H+ [cytosol] + Nitrate [cytosol]. Nitrate transport in via proton symport (periplasm), encoded by k141_22_28. MetaNetX MNXR101993.
- 2 H+ [periplasm] + Oxaloacetate [periplasm] -> 2 H+ [cytosol] + Oxaloacetate [cytosol]. Oxaloacetate transport via proton symport 2 H  periplasm, encoded by k141_17_8. MetaNetX MNXR102101.
- 2 H+ [periplasm] + Orotate [periplasm] -> 2 H+ [cytosol] + Orotate [cytosol]. Orotate transport via proton symport (2 H) (periplasm), encoded by k141_17_8. Rhea 29347, 29348; MetaNetX MNXR102229.
- ATP [cytosol] + H2O [cytosol] + 1,2-didodecanoyl-sn-glycerol 3-phosphate [cytosol] -> ADP [cytosol] + H+ [cytosol] + 1,2-didodecanoyl-sn-glycerol 3-phosphate [periplasm] + Phosphate [cytosol]. Phosphatidate transport via ABC system (n-C12:0, periplasm), encoded by k141_23_19. MetaNetX MNXR102304.
- ATP [cytosol] + H2O [cytosol] + 1,2-ditetradecanoyl-sn-glycerol 3-phosphate [cytosol] -> ADP [cytosol] + H+ [cytosol] + 1,2-ditetradecanoyl-sn-glycerol 3-phosphate [periplasm] + Phosphate [cytosol]. Phosphatidate transport via ABC system (n-C14:0, periplasm), encoded by k141_23_19. MetaNetX MNXR102305.
- ATP [cytosol] + H2O [cytosol] + 1,2-ditetradec-7-enoyl-sn-glycerol 3-phosphate [cytosol] -> ADP [cytosol] + H+ [cytosol] + 1,2-ditetradec-7-enoyl-sn-glycerol 3-phosphate [periplasm] + Phosphate [cytosol]. Phosphatidate transport via ABC system (n-C14:1, periplasm), encoded by k141_23_19. MetaNetX MNXR102306.
- ATP [cytosol] + H2O [cytosol] + 1,2-dihexadecanoyl-sn-glycerol 3-phosphate [cytosol] -> ADP [cytosol] + H+ [cytosol] + 1,2-dihexadecanoyl-sn-glycerol 3-phosphate [periplasm] + Phosphate [cytosol]. Phosphatidate transport via ABC system (n-C16:0, periplasm), encoded by k141_23_19. MetaNetX MNXR102307.
- ATP [cytosol] + H2O [cytosol] + 1,2-dihexadec-9-enoyl-sn-glycerol 3-phosphate [cytosol] -> ADP [cytosol] + H+ [cytosol] + 1,2-dihexadec-9-enoyl-sn-glycerol 3-phosphate [periplasm] + Phosphate [cytosol]. Phosphatidate transport via ABC system (n-C16:1, periplasm), encoded by k141_23_19. MetaNetX MNXR102308.
- ATP [cytosol] + H2O [cytosol] + 1,2-dioctadecanoyl-sn-glycerol 3-phosphate [cytosol] -> ADP [cytosol] + H+ [cytosol] + 1,2-dioctadecanoyl-sn-glycerol 3-phosphate [periplasm] + Phosphate [cytosol]. Phosphatidate transport via ABC system (n-C18:0, periplasm), encoded by k141_23_19. MetaNetX MNXR102309.
- ATP [cytosol] + H2O [cytosol] + 1,2-dioctadec-11-enoyl-sn-glycerol 3-phosphate [cytosol] -> ADP [cytosol] + H+ [cytosol] + 1,2-dioctadec-11-enoyl-sn-glycerol 3-phosphate [periplasm] + Phosphate [cytosol]. Phosphatidate transport via ABC system (n-C18:1, periplasm), encoded by k141_23_19. MetaNetX MNXR102310.
- Sodium [periplasm] + Phenylacetic acid [periplasm] <-> Sodium [cytosol] + Phenylacetic acid [cytosol]. Phenylacetic acid transport via sodium symport MSF, encoded by k141_132_132. MetaNetX MNXR102322.
- ATP [cytosol] + H2O [cytosol] + Phosphatidylethanolamine (didodecanoyl, n-C12:0) [cytosol] -> ADP [cytosol] + H+ [cytosol] + Phosphatidylethanolamine (didodecanoyl, n-C12:0) [periplasm] + Phosphate [cytosol]. Phosphatidylethanolamine transport via ABC system (n-C12:0, periplasm), encoded by k141_23_19. MetaNetX MNXR102441.
- ATP [cytosol] + H2O [cytosol] + Phosphatidylethanolamine (ditetradecanoyl, n-C14:0) [cytosol] -> ADP [cytosol] + H+ [cytosol] + Phosphatidylethanolamine (ditetradecanoyl, n-C14:0) [periplasm] + Phosphate [cytosol]. Phosphatidylethanolamine transport via ABC system (n-C14:0, periplasm), encoded by k141_23_19. MetaNetX MNXR102442.
- ATP [cytosol] + H2O [cytosol] + Phosphatidylethanolamine (ditetradec-7-enoyl, n-C14:1) [cytosol] -> ADP [cytosol] + H+ [cytosol] + Phosphatidylethanolamine (ditetradec-7-enoyl, n-C14:1) [periplasm] + Phosphate [cytosol]. Phosphatidylethanolamine transport via ABC system (n-C14:1, periplasm), encoded by k141_23_19. MetaNetX MNXR102443.
- ATP [cytosol] + H2O [cytosol] + Phosphatidylethanolamine (dihexadecanoyl, n-C16:0) [cytosol] -> ADP [cytosol] + H+ [cytosol] + Phosphatidylethanolamine (dihexadecanoyl, n-C16:0) [periplasm] + Phosphate [cytosol]. Phosphatidylethanolamine transport via ABC system (n-C16:0, periplasm), encoded by k141_23_19. MetaNetX MNXR102444.
- ATP [cytosol] + H2O [cytosol] + Phosphatidylethanolamine (dihexadec-9enoyl, n-C16:1) [cytosol] -> ADP [cytosol] + H+ [cytosol] + Phosphatidylethanolamine (dihexadec-9enoyl, n-C16:1) [periplasm] + Phosphate [cytosol]. Phosphatidylethanolamine transport via ABC system (n-C16:1, periplasm), encoded by k141_23_19. MetaNetX MNXR102445.
- ATP [cytosol] + H2O [cytosol] + Phosphatidylethanolamine (dioctadecanoyl, n-C18:0) [cytosol] -> ADP [cytosol] + H+ [cytosol] + Phosphatidylethanolamine (dioctadecanoyl, n-C18:0) [periplasm] + Phosphate [cytosol]. Phosphatidylethanolamine transport via ABC system (n-C18:0, periplasm), encoded by k141_23_19. MetaNetX MNXR102450.
- ATP [cytosol] + H2O [cytosol] + Phosphatidylethanolamine (dioctadec-11-enoyl, n-C18:1) [cytosol] -> ADP [cytosol] + H+ [cytosol] + Phosphatidylethanolamine (dioctadec-11-enoyl, n-C18:1) [periplasm] + Phosphate [cytosol]. Phosphatidylethanolamine transport via ABC system (n-C18:1, periplasm), encoded by k141_23_19. MetaNetX MNXR102459.
- Phosphoenolpyruvate [periplasm] + Phosphate [cytosol] -> Phosphoenolpyruvate [cytosol] + Phosphate [periplasm]. Phosphoenolpyruvate phosphate antiporter periplasm, encoded by k141_103_174. MetaNetX MNXR102490.
- N-Acetyl-D-glucosamine [periplasm] + Phosphoenolpyruvate [cytosol] -> N-Acetyl-D-glucosamine 6-phosphate [cytosol] + Pyruvate [cytosol]. N-Acetyl-D-glucosamine transport via PEP:Pyr PTS  (periplasm), encoded by (k141_115_84 and k141_51_122) or (k141_115_82 and k141_115_84 and k141_70_6) or (k141_115_83 and k141_115_84 and k141_51_122) or (k141_115_82 and k141_115_83 and k141_115_84 and k141_70_6). MetaNetX MNXR95253.
- N-Acetyl-D-mannosamine [periplasm] + Phosphoenolpyruvate [cytosol] -> N-Acetyl-D-mannosamine 6-phosphate [cytosol] + Pyruvate [cytosol]. N-acetyl-D-mannosamine transport via PTS  (periplasm), encoded by (k141_115_84 and k141_130_206 and k141_130_207 and k141_130_208) or (k141_115_83 and k141_115_84 and k141_130_206 and k141_130_207 and k141_130_208). MetaNetX MNXR95275.
- N-Acetylmuramate [periplasm] + Phosphoenolpyruvate [cytosol] -> N-acetylmuramate 6-phosphate [cytosol] + Pyruvate [cytosol]. N-acetylmuramate transport via PEP:Pyr PTS (periplasm), encoded by (k141_115_82 and k141_115_83 and k141_115_84) or (k141_115_71 and k141_115_82 and k141_115_83 and k141_115_84). MetaNetX MNXR95278.
- Arbutin [periplasm] + Phosphoenolpyruvate [cytosol] -> Arbutin 6-phosphate [cytosol] + Pyruvate [cytosol]. Arbutin transport via PEP:Pyr PTS (periplasm), encoded by (k141_108_287 and k141_115_83 and k141_115_84) or (k141_108_288 and k141_115_83 and k141_115_84). Rhea 34943, 34944; MetaNetX MNXR95932.
- L-Ascorbate [periplasm] + Phosphoenolpyruvate [cytosol] -> L-ascorbate-6-phosphate [cytosol] + Pyruvate [cytosol]. L-ascorbate transport via PEP:Pyr PTS (periplasm), encoded by (k141_115_83 and k141_115_84 and k141_132_11 and k141_132_12) or (k141_115_83 and k141_115_84 and k141_132_11 and k141_132_12 and k141_132_13). MetaNetX MNXR138069.
- Cellobiose [extracellular space] + Phosphoenolpyruvate [cytosol] -> 6-Phospho-beta-D-glucosyl-(1,4)-D-glucose [cytosol] + Pyruvate [cytosol]. Cellobiose transport via PEPPyr PTS, encoded by k141_115_83 or (k141_115_83 and k141_130_126) or (k141_108_288 and k141_115_83 and k141_115_84) or (k141_115_83 and k141_130_125 and k141_130_127) or (k141_115_83 and k141_130_126 and k141_130_127) or (k141_115_83 and k141_130_125 and k141_130_126 and k141_130_127) or (k141_115_83 and k141_115_84 and k141_130_125 and k141_130_126 and k141_130_127). MetaNetX MNXR96586.
- N,N'-diacetylchitobiose [periplasm] + Phosphoenolpyruvate [cytosol] -> Diacetylchitobiose-6-phosphate [cytosol] + Pyruvate [cytosol]. Chitobiose transport via PEP:Pyr PTS (periplasm), encoded by k141_115_83 or (k141_115_83 and k141_115_84 and k141_130_125 and k141_130_126 and k141_130_127). MetaNetX MNXR138170.
- D-Fructose [periplasm] + Phosphoenolpyruvate [cytosol] -> D-Fructose 6-phosphate [cytosol] + Pyruvate [cytosol]. Fructose transport via PEP:Pyr PTS (f6p generating) (periplasm), encoded by (k141_115_84 and k141_130_206 and k141_130_207 and k141_130_208) or (k141_115_83 and k141_115_84 and k141_130_206 and k141_130_207 and k141_130_208). MetaNetX MNXR99662.
- D-Fructose [periplasm] + Phosphoenolpyruvate [cytosol] -> D-Fructose 1-phosphate [cytosol] + Pyruvate [cytosol]. D-fructose transport via PEP:Pyr PTS (periplasm), encoded by (k141_103_100 and k141_115_83) or (k141_103_100 and k141_103_102 and k141_115_84) or (k141_103_100 and k141_103_102 and k141_115_83 and k141_115_84). MetaNetX MNXR99661.
- Galactitol [periplasm] + Phosphoenolpyruvate [cytosol] -> Galactitol 1-phosphate [cytosol] + Pyruvate [cytosol]. Galactitol transport via PEP:Pyr PTS (periplasm), encoded by (k141_103_24 and k141_103_25 and k141_115_83 and k141_115_84) or (k141_103_23 and k141_103_24 and k141_103_25 and k141_115_83 and k141_115_84). MetaNetX MNXR100018.
- D-Glucosamine [periplasm] + Phosphoenolpyruvate [cytosol] -> D-Glucosamine 6-phosphate [cytosol] + Pyruvate [cytosol]. D-glucosamine transport via PEP:Pyr PTS (periplasm), encoded by (k141_115_84 and k141_130_206 and k141_130_207 and k141_130_208) or (k141_115_83 and k141_115_84 and k141_130_206 and k141_130_207 and k141_130_208). MetaNetX MNXR100034.
- D-Glucose [periplasm] + Phosphoenolpyruvate [cytosol] -> D-Glucose 6-phosphate [cytosol] + Pyruvate [cytosol]. D-glucose transport via PEP:Pyr PTS (periplasm), encoded by (k141_115_82 and k141_115_84) or (k141_115_82 and k141_115_83 and k141_115_84) or (k141_115_82 and k141_115_84 and k141_70_6) or (k141_115_82 and k141_115_83 and k141_115_84 and k141_130_10) or (k141_115_82 and k141_115_83 and k141_115_84 and k141_70_6) or (k141_115_84 and k141_130_206 and k141_130_207 and k141_130_208) or (k141_115_83 and k141_115_84 and k141_130_206 and k141_130_207 and k141_130_208). MetaNetX MNXR100237.
- Maltose [periplasm] + Phosphoenolpyruvate [cytosol] -> Maltose 6'-phosphate [cytosol] + Pyruvate [cytosol]. Maltose transport via PEP:Pyr PTS (periplasm), encoded by (k141_115_82 and k141_115_84) or (k141_115_82 and k141_115_83 and k141_115_84) or (k141_115_82 and k141_115_83 and k141_115_84 and k141_130_10). MetaNetX MNXR101363.
- 2(alpha-D-Mannosyl)-D-glycerate [periplasm] + Phosphoenolpyruvate [cytosol] -> 2(alpha-D-Mannosyl-6-phosphate)-D-glycerate [cytosol] + Pyruvate [cytosol]. 2-O-alpha-mannosyl-D-glycerate transport via PEP:Pyr PTS (periplasm), encoded by k141_103_100 and k141_115_83 and k141_115_84. MetaNetX MNXR101394.
- D-Mannose [periplasm] + Phosphoenolpyruvate [cytosol] -> D-Mannose 6-phosphate [cytosol] + Pyruvate [cytosol]. D-mannose transport via PEP:Pyr PTS (periplasm), encoded by (k141_115_84 and k141_130_206 and k141_130_207 and k141_130_208) or (k141_115_83 and k141_115_84 and k141_130_206 and k141_130_207 and k141_130_208). MetaNetX MNXR101401.
- D-Mannitol [periplasm] + Phosphoenolpyruvate [cytosol] -> D-Mannitol 1-phosphate [cytosol] + Pyruvate [cytosol]. Mannitol transport via PEP:Pyr PTS (periplasm), encoded by (k141_115_84 and k141_129_51) or (k141_115_83 and k141_115_84 and k141_129_51) or (k141_108_48 and k141_108_49 and k141_115_83 and k141_115_84) or (k141_108_299 and k141_108_300 and k141_108_301 and k141_115_83 and k141_115_84). MetaNetX MNXR101677.
- Phosphoenolpyruvate [cytosol] + D-Sorbitol [periplasm] -> Pyruvate [cytosol] + D-Sorbitol 6-phosphate [cytosol]. D-sorbitol transport via PEP:Pyr PTS (periplasm), encoded by k141_108_299 and k141_108_300 and k141_108_301 and k141_115_83 and k141_115_84. MetaNetX MNXR104290.
- Phosphoenolpyruvate [cytosol] + Sucrose [periplasm] -> Pyruvate [cytosol] + Sucrose 6-phosphate [cytosol]. Sucrose transport via PEP:Pyr  (periplasm), encoded by k141_27_33 or (k141_115_82 and k141_115_83 and k141_115_84) or (k141_115_71 and k141_115_82 and k141_115_83 and k141_115_84). MetaNetX MNXR104643.
- Phosphoenolpyruvate [cytosol] + D-Tagatose [periplasm] -> Pyruvate [cytosol] + D-Tagatose-1-phosphate [cytosol]. D Tagatose transport via PEPPyr PTS periplasm, encoded by k141_103_100 and k141_103_102 and k141_115_83. MetaNetX MNXR104711.
- Phosphoenolpyruvate [cytosol] + Trehalose [periplasm] -> Pyruvate [cytosol] + Alpha,alpha'-Trehalose 6-phosphate [cytosol]. Trehalose transport via PEP:Pyr PTS (periplasm) (EC 2.7.1.69), encoded by k141_39_19 or (k141_115_82 and k141_115_83 and k141_115_84) or (k141_115_82 and k141_115_84 and k141_27_33) or (k141_115_82 and k141_115_83 and k141_115_84 and k141_27_33). MetaNetX MNXR104931.
- ATP [cytosol] + H2O [cytosol] + Phosphatidylglycerol (didodecanoyl, n-C12:0) [cytosol] -> ADP [cytosol] + H+ [cytosol] + Phosphatidylglycerol (didodecanoyl, n-C12:0) [periplasm] + Phosphate [cytosol]. Phosphatidylglycerol transport via ABC system (n-C12:0, periplasm), encoded by k141_23_19. MetaNetX MNXR102516.
- ATP [cytosol] + H2O [cytosol] + Phosphatidylglycerol (ditetradecanoyl, n-C14:0) [cytosol] -> ADP [cytosol] + H+ [cytosol] + Phosphatidylglycerol (ditetradecanoyl, n-C14:0) [periplasm] + Phosphate [cytosol]. Phosphatidylglycerol transport via ABC system (n-C14:0, periplasm), encoded by k141_23_19. MetaNetX MNXR102517.
- ATP [cytosol] + H2O [cytosol] + Phosphatidylglycerol (ditetradec-7-enoyl, n-C14:1) [cytosol] -> ADP [cytosol] + H+ [cytosol] + Phosphatidylglycerol (ditetradec-7-enoyl, n-C14:1) [periplasm] + Phosphate [cytosol]. Phosphatidylglycerol transport via ABC system (n-C14:1, periplasm), encoded by k141_23_19. MetaNetX MNXR102518.
- ATP [cytosol] + H2O [cytosol] + Phosphatidylglycerol (dihexadecanoyl, n-C16:0) [cytosol] -> ADP [cytosol] + H+ [cytosol] + Phosphatidylglycerol (dihexadecanoyl, n-C16:0) [periplasm] + Phosphate [cytosol]. Phosphatidylglycerol transport via ABC system (n-C16:0, periplasm), encoded by k141_23_19. MetaNetX MNXR102519.
- ATP [cytosol] + H2O [cytosol] + Phosphatidylglycerol (dihexadec-9-enoyl, n-C16:1) [cytosol] -> ADP [cytosol] + H+ [cytosol] + Phosphatidylglycerol (dihexadec-9-enoyl, n-C16:1) [periplasm] + Phosphate [cytosol]. Phosphatidylglycerol transport via ABC system (n-C16:1, periplasm), encoded by k141_23_19. MetaNetX MNXR102520.
- ATP [cytosol] + H2O [cytosol] + Phosphatidylglycerol (dioctadecanoyl, n-C18:0) [cytosol] -> ADP [cytosol] + H+ [cytosol] + Phosphatidylglycerol (dioctadecanoyl, n-C18:0) [periplasm] + Phosphate [cytosol]. Phosphatidylglycerol transport via ABC system (n-C18:0, periplasm), encoded by k141_23_19. MetaNetX MNXR102521.
- ATP [cytosol] + H2O [cytosol] + Phosphatidylglycerol (dioctadec-11-enoyl, n-C18:1) [cytosol] -> ADP [cytosol] + H+ [cytosol] + Phosphatidylglycerol (dioctadec-11-enoyl, n-C18:1) [periplasm] + Phosphate [cytosol]. Phosphatidylglycerol transport via ABC system (n-C18:1, periplasm), encoded by k141_23_19. MetaNetX MNXR102524.
- ATP [cytosol] + H2O [cytosol] + Phosphatidylglycerophosphate (didodecanoyl, n-C12:0) [cytosol] -> ADP [cytosol] + H+ [cytosol] + Phosphatidylglycerophosphate (didodecanoyl, n-C12:0) [periplasm] + Phosphate [cytosol]. Phosphatidylglycerophosphate transport via ABC system (n-C12:0, periplasm), encoded by k141_23_19. MetaNetX MNXR102550.
- ATP [cytosol] + H2O [cytosol] + Phosphatidylglycerophosphate (ditetradecanoyl, n-C14:0) [cytosol] -> ADP [cytosol] + H+ [cytosol] + Phosphatidylglycerophosphate (ditetradecanoyl, n-C14:0) [periplasm] + Phosphate [cytosol]. Phosphatidylglycerophosphate transport via ABC system (n-C14:0, periplasm), encoded by k141_23_19. MetaNetX MNXR102551.
- ATP [cytosol] + H2O [cytosol] + Phosphatidylglycerophosphate (ditetradec-7-enoyl, n-C14:1) [cytosol] -> ADP [cytosol] + H+ [cytosol] + Phosphatidylglycerophosphate (ditetradec-7-enoyl, n-C14:1) [periplasm] + Phosphate [cytosol]. Phosphatidylglycerophosphate transport via ABC system (n-C14:1, periplasm), encoded by k141_23_19. MetaNetX MNXR102552.
- ATP [cytosol] + H2O [cytosol] + Phosphatidylglycerophosphate (dihexadecanoyl, n-C16:0) [cytosol] -> ADP [cytosol] + H+ [cytosol] + Phosphatidylglycerophosphate (dihexadecanoyl, n-C16:0) [periplasm] + Phosphate [cytosol]. Phosphatidylglycerophosphate transport via ABC system (n-C16:0, periplasm), encoded by k141_23_19. MetaNetX MNXR102553.
- ATP [cytosol] + H2O [cytosol] + Phosphatidylglycerophosphate (dihexadec-9-enoyl, n-C16:1) [cytosol] -> ADP [cytosol] + H+ [cytosol] + Phosphatidylglycerophosphate (dihexadec-9-enoyl, n-C16:1) [periplasm] + Phosphate [cytosol]. Phosphatidylglycerophosphate transport via ABC system (n-C16:1, periplasm), encoded by k141_23_19. MetaNetX MNXR102554.
- ATP [cytosol] + H2O [cytosol] + Phosphatidylglycerophosphate (dioctadecanoyl, n-C18:0) [cytosol] -> ADP [cytosol] + H+ [cytosol] + Phosphatidylglycerophosphate (dioctadecanoyl, n-C18:0) [periplasm] + Phosphate [cytosol]. Phosphatidylglycerophosphate transport via ABC system (n-C18:0, periplasm), encoded by k141_23_19. MetaNetX MNXR102555.
- ATP [cytosol] + H2O [cytosol] + Phosphatidylglycerophosphate (dioctadec-11-enoyl, n-C18:1) [cytosol] -> ADP [cytosol] + H+ [cytosol] + Phosphatidylglycerophosphate (dioctadec-11-enoyl, n-C18:1) [periplasm] + Phosphate [cytosol]. Phosphatidylglycerophosphate transport via ABC system (n-C18:1, periplasm), encoded by k141_23_19. MetaNetX MNXR102558.
- 3 Sodium [periplasm] + Phosphate [periplasm] -> 3 Sodium [cytosol] + Phosphate [cytosol]. Phosphate transport in via three Na+ symporter (periplasm), encoded by k141_132_185. MetaNetX MNXR102874.
- Sodium [periplasm] + (R)-Pantothenate [periplasm] -> Sodium [cytosol] + (R)-Pantothenate [cytosol]. Pantothenate sodium symporter (periplasm), encoded by k141_177_234. Rhea 29927, 29928; MetaNetX MNXR103054.